NAD salvage pathway I in Pseudomonas putida KT2440
Subsystem of RA8 (SystemsBioinformatics/pub-data), a genome-scale metabolic model of Pseudomonas putida KT2440. It holds 3 reactions and 3 genes.

reaction | equation | compartment | EC | gene rule | PMID
NICOTINATEPRIBOSYLTRANS-RXN: nicotinate phosphoribosyltransferase;nicotinate phosphoribosyl transferase | ATP + nicotinate + 5-phospho-alpha-D-ribose 1-diphosphate + H2O -> ADP + beta-nicotinate D-ribonucleotide + diphosphate + phosphate | system | 6.3.4.21 | PP_4868 | -
NICONUCADENYLYLTRAN-RXN: nicotinamide mononucleotide adenylyltransferase;nicotinate nucleotide adenylyltransferase;nicotinate mononucleotide adenylyltransferase;nicotinate-mononucleotide adenylyltransferase | ATP + beta-nicotinate D-ribonucleotide + H+ -> nicotinate adenine dinucleotide + diphosphate | system | 2.7.7.18 | PP_4810 | -
NAD-SYNTH-GLN-RXN: NAD+ synthetase, glutamine dependent;glutamine-dependent NAD synthase;glutamine-dependent NAD(+) synthetase;NAD synthetase (glutamine dependent) | ATP + nicotinate adenine dinucleotide + L-glutamine + H2O -> AMP + L-glutamate + NAD+ + diphosphate + H+ | system | 6.3.5.1 | PP_4869 | -

Genes: PP_4868, PP_4810, PP_4869